AGORA2 Ureaplasma parvum serovar 6 str ATCC 27818: Propanoate metabolism
Organism: Ureaplasma parvum serovar 6 str ATCC 27818
3 reactions and 4 genes.

1. Propanoyl-CoA:acetyl-CoA C-acyltransferase (PPCOACAT)
   choloyl-CoA(4-) + Propanoyl-CoA ⇌ 3alpha,7alpha,12alpha-trihydroxy-24-oxo-5beta-cholestan-26-oyl-CoA(4-) + CoA  (cytosol)
   Genes: WP_006688688.1

2. Phosphate acetyltransferase (PTA2), EC 2.3.1.8
   phosphate + Propanoyl-CoA → CoA + Propanoyl phosphate  (cytosol)
   Genes: UPA6_RS00250

3. Propionate kinase (PPAKr), EC 2.7.2.1
   ADP + Propanoyl phosphate ⇌ ATP + Propionate  (cytosol)
   Genes: UPA6_RS01285 or WP_006688690.1

Genes: UPA6_RS01285, WP_006688690.1, WP_006688688.1, UPA6_RS00250